Exchange/demand reaction in Homo sapiens
Subsystem of mitomodels (opencobra/cobratoolbox), a genome-scale metabolic model of Homo sapiens. It holds 16 reactions and 1 gene.

1. HMR_1185, EC 1.14.14.1
   CoA + 4(R)-Hydroxy-Dodec-6Z-Enoate → Oxygen + H+ + Trans-Dodec-2-Enoyl Coenzyme A  (mitochondrion)
   Evidence: PMID 9694844

2. HMR_1227
   CoA + 4(S)-Hydroxy-Dodec-6Z-Enoate → Oxygen + H+ + Trans-Dodec-2-Enoyl Coenzyme A  (mitochondrion)

3. Vitamind (from HMR)
   25-Hydroxyvitamin D3-26,23-Lactone [cytosol] + 25-Hydroxyvitamin D3-26,23-Lactone [mitochondrion] + 24-Oxo-1Alpha,23,25-Trihydroxyvitamin D3 [cytosol] + 24-Oxo-1Alpha,23,25-Trihydroxyvitamin D3 [mitochondrion] → Vitamin D Derivatives [cytosol]

4. Cofactors_Vitamins, EC 2.4.1.131
   NADPH [cytosol] + NADH [cytosol] + CoA [cytosol] + Riboflavin [cytosol] + L-Carnitine [cytosol] + Biotin [cytosol] + Adenosylcobalamin [mitochondrion] + Ubiquinol-10 [mitochondrion] + FADH2 [cytosol] + 5,6,7,8-Tetrahydrobiopterin [cytosol] + 5,6,7,8-Tetrahydrofolate [cytosol] + Cytochrome-C [mitochondrion] + Protein N6-(Lipoyl)Lysine [cytosol] + 0.1 Vitamin A Derivatives [cytosol] + 0.1 Vitamin D Derivatives [cytosol] + 0.1 Vitamin E Derivatives [cytosol] → Cofactors And Vitamins [cytosol]

5. Arachidonates, EC 2.4.1.260
   12R-Hydroperoxyeicosatetraenoate [cytosol] + 15-Dehydro-Prostaglandin E1 [cytosol] + 12 Hydroxy Arachidonic Acid [endoplasmic reticulum] + W-Hydroxyl Arachidonic Acid [endoplasmic reticulum] + 18 Hydroxy Arachidonic Acid [endoplasmic reticulum] + Prostaglandin E2 [endoplasmic reticulum] + 13-Cis-Retinoyl Glucuronide [endoplasmic reticulum] + W-Hydroxyl Arachidonic Acid [cytosol] + Malonic Dialdehyde [cytosol] + (12S)-12-hydroxyheptadeca-5,8,10-trienoic acid (12S-HHT) [cytosol] + 12-Oxo-C-Ltb3 [endoplasmic reticulum] + 10,11-Dihydro-12R-Hydroxy-Leukotriene C4 [cytosol] + 10,11-Dihydro-12R-Hydroxy-Leukotriene C4 [mitochondrion] + 10,11-Dihydro-12R-Hydroxy-Leukotriene C4 [peroxisome] + 15-Epi-Lipoxin A4 [cytosol] + 15-Epi-Lipoxin A4 [endoplasmic reticulum] + 15-Epi-Lipoxin A4 [peroxisome] + 15-Epi-Lipoxin B4 [cytosol] + 15-Epi-Lipoxin B4 [endoplasmic reticulum] + 15-Epi-Lipoxin B4 [peroxisome] + 12-Hydroperoxyeicosatetraenoate Glyceryl Ester [cytosol] + Prostaglandin Pge2 1-Glyceryl Ester [cytosol] + Prostaglandin Pge2 3-Glyceryl Ester [cytosol] + Prostaglandin Pgb2 Glyceryl Ester [cytosol] + Prostaglandin J2 [endoplasmic reticulum] + N-Acetyl-Leukotriene E4 [cytosol] + N-Acetyl-Leukotriene E4 [nucleus] + 11Beta-Hydroxyandrost-4-Ene-3,17-Dione [cytosol] + 11Beta-Hydroxyandrost-4-Ene-3,17-Dione [mitochondrion] + 11Beta-Hydroxyandrost-4-Ene-3,17-Dione [endoplasmic reticulum] + 6-Oxo-Prostaglandin F1Alpha [endoplasmic reticulum] + 20-Trihydroxy-Leukotriene-B4 [cytosol] + 12,20-Dioxo-Leukotriene B4 [cytosol] + Lipoxin B4 [endoplasmic reticulum] + Lipoxin B4 [peroxisome] + Lipoxin A4 [endoplasmic reticulum] + Lipoxin A4 [peroxisome] + 12-Hydroxy-13-O-D-Glucuronoside-Octadec-9Z-Enoate [cytosol] + 12-Hydroxy-13-O-D-Glucuronoside-Octadec-9Z-Enoate [endoplasmic reticulum] + 12-O-D-Glucuronoside-13-Hydroxyoctadec-9Z-Enoate [cytosol] + 12-O-D-Glucuronoside-13-Hydroxyoctadec-9Z-Enoate [endoplasmic reticulum] + 10-Hydroxy-Octadec-12Z-Enoate-9-Beta-D-Glucuronide [cytosol] + 10-Hydroxy-Octadec-12Z-Enoate-9-Beta-D-Glucuronide [endoplasmic reticulum] + 5,6-Epoxy-8,11,14-eicosatrienoic Acid [endoplasmic reticulum] + 8,9-Epoxyeicosatrienoic Acid [endoplasmic reticulum] + 14,15-Epoxy-5,8,11-Eicosatrienoic Acid [endoplasmic reticulum] + 6-Trans-Leukotriene B4 (5S,12R-Dihydroxy-6E,8E,10E,14Z-Eicosatetraenoic Acid) [cytosol] + 6E-12-Epi-Leukotriene B4 (5S,12S-Dihydroxy-6E,8E,10E,14Z-Eicosatetraenoic Acid) [mitochondrion] + 6E-12-Epi-Leukotriene B4 (5S,12S-Dihydroxy-6E,8E,10E,14Z-Eicosatetraenoic Acid) [peroxisome] + 6,7-Dihydro-Leukotriene B4 [cytosol] + 6,7-Dihydro-Leukotriene B4 [endoplasmic reticulum] + 5-Oxo-12(R)-Hydroxy-Eicosa-8E,10E,14Z-Trienoyl Coenzyme A [cytosol] + 5-Oxo-12(R)-Hydroxy-Eicosa-8E,10E,14Z-Trienoyl Coenzyme A [endoplasmic reticulum] + 5-Oxo-12(S)-Hydroxy-Eicosa-8E,10E,14Z-Trienoyl Coenzyme A [cytosol] + 5-Oxo-12(S)-Hydroxy-Eicosa-8E,10E,14Z-Trienoyl Coenzyme A [endoplasmic reticulum] + 11-Hydroperoxyoctadeca-9,12-Dienoic Acid [cytosol] + 15-Deoxy-Pgd2 [cytosol] + 3(S),10(R)-Oh-Octadeca-6-Trans-4,12-Cis-Trienoate [mitochondrion] + 3(S),10(R)-Oh-Octadeca-6-Trans-4,12-Cis-Trienoate [peroxisome] + 11,15-Cyclo-8,12,14-Trihydroxy-(5Z,9E)-Eicosadienoic Acid [cytosol] + 20-Hydroxy-5S-Hydroxyeicosatetraenoic Acid [cytosol] + 5,15-Dihydroxyeicosatetraenoic Acid [cytosol] + 5-Hydroperoxy-Epa [nucleus] + 15(S)-(15R)-15-Hydroxyeicosa-5Z,8Z,11Z,13E,17Z-Pentaenoate [cytosol] + 5,12-Dihydroxy-6E-Ltb5 [cytosol] + Leukotriene D5 [cytosol] + Prostaglandin-E3 [nucleus] + 5(S),6(S)-Epoxy-15(R)-HEPE [nucleus] + 5,12,18R-TriHEPE [cytosol] + 15-Epi-Lipoxin B5 [cytosol] + 15-Epi-Lipoxin B5 [endoplasmic reticulum] + 15-Epi-Lipoxin B5 [peroxisome] + 15-Epi-Lipoxin A5 [cytosol] + 15-Epi-Lipoxin A5 [endoplasmic reticulum] + 15-Epi-Lipoxin A5 [peroxisome] + (+-)-5-Hydroxy-6E,8Z,11Z,14Z,17Z-Eicosapentaenoic Acid [peroxisome] + 18R-Hydroxy-5Z,8Z,11Z,14Z,16E-Eicosapentaenoic Acid [cytosol] + 20-Hydroxy-Leukotriene B5 [cytosol] + 20-Hydroxy-Leukotriene B5 [endoplasmic reticulum] + 5,12,20-Trihete [cytosol] + 20-Oh-Hepoxilin A3 [cytosol] + 20-Oh-Hepoxilin A3 [endoplasmic reticulum] + (5Z,9E,12S,14Z)-8,11,12-Trihydroxyicosa-5,9,14-Trienoic Acid (Trioxilin A3) [cytosol] + (5Z,9E,12S,14Z)-8,11,12-Trihydroxyicosa-5,9,14-Trienoic Acid (Trioxilin A3) [endoplasmic reticulum] + (5Z,9E,12S,14Z)-8,11,12-Trihydroxyicosa-5,9,14-Trienoic Acid (Trioxilin A3) [peroxisome] + Hepoxilin A3-C [cytosol] + Hepoxilin A3-C [peroxisome] + 5,8,10,14-Eicosatetraenoicacid (12,20-Dihete) [cytosol] + 5,8,10,14-Eicosatetraenoicacid (12,20-Dihete) [endoplasmic reticulum] + S-(Prostaglandin J2)-Glutathione [cytosol] + S-(11-Oh-9-Deoxy-Delta9,12-Prostaglandin D2)-Glutathione [cytosol] + S-(11-Hydroxy-9-Deoxy-Delta12-Prostaglandin D2)-Glutathione [cytosol] + S-(Prostaglandin A2)-Glutathione [cytosol] + S-(Prostaglandin A1)-Glutathione [cytosol] + Omega-Carboxy-Trinor-Leukotriene B4 [mitochondrion] + Omega-Carboxy-Trinor-Leukotriene B4 [peroxisome] + 15-Hydroxy-(8Z,11Z,13E)-Eicosatrienoate [cytosol] + 16,18-Oxo-18 Coenzyme A-Dinor-Lte4 [peroxisome] + 18-Carboxy-Dinor-Lte4 [peroxisome] + 13E-Tetranor-16-Carboxy-Lte4 [peroxisome] + 12-Oxo-10,11-Dihydro-20-Cooh-Ltb4 [cytosol] + 11-Dehydrothromboxane B2 [cytosol] + 7-HETE [cytosol] + 8-Hydroxy-5Z,9E,11Z,14Z-Eicosatetraenoic Acid [cytosol] + 9-Hydroxy-5Z,7E,11Z,14Z-Eicosatetraenoic Acid [cytosol] + 11-HETE [cytosol] + 13-Hydroxy-5Z,8Z,11Z,14Z-Eicosatetraenoate [cytosol] + 16R-Hydroxy-5Z,8Z,11Z,14Z-Eicosatetraenoic Acid [cytosol] + 17-Hydroxy-5Z,8Z,11Z,14Z-Eicosatetraenoic Acid [cytosol] + 18-Hydroxy-5Z,8Z,11Z,14Z-Eicosatetraenoic Acid [cytosol] + 19S-Hydroxy-5Z,8Z,11Z,14Z-Eicosatetraenoic Acid [cytosol] + 5,6-Dihydroxy-8Z,11Z,14Z-Eicosatrienoic Acid [cytosol] + 8,9-Dihydroxy-5Z,11Z,14Z-Eicosatrienoic Acid [cytosol] + 11,12-Dihydroxy-5Z,8Z,14Z-Eicosatrienoic Acid [cytosol] + 14,15-Dihydroxy-5Z,8Z,11Z-Eicosatrienoic Acid [cytosol] + 11,12,15-Trihydroxyeicosatrienoic Acid [cytosol] + 11,14,15-Trihydroxy-5Z,8Z,12E-Eicosatrienoic Acid [cytosol] + Lipoxin A4 [nucleus] + 12-Oxo-5Z,8Z,10E,14Z-Eicosatetraenoic Acid [cytosol] + 10,11S,12R-Trihydroxy-5Z,8Z,14Z-Eicosatrienoic Acid [cytosol] + 8S-Hydroxy-5Z,9E,11Z,14Z-Eicosatetraenoic Acid [cytosol] + (5Z,8Z,12E,14Z)-(11R)-Hydroperoxyeicosa-5,8,12,14-Tetraenoic Acid (11(R)-HPETE) [cytosol] + 5,6-Epoxy-(8Z)-Tetradecenoic Acid [cytosol] + 8,9-Epoxy-(5Z)-Tetradecenoic Acid [cytosol] + 11,12-Dihydroxy-5(E),7(E),9(E),14(Z)-Eicosatetraenoate [cytosol] + 12R-Hydroxy-5Z,8Z,12Z-Eicosatrienoic Acid [cytosol] + 11-Trans-Leukotriene E4 [cytosol] + 5S,12S-Dihydroxy-6Z,8E,10E,14Z-Eicosatetraenoic Acid [cytosol] + 13,14-Dihydro-Lipoxin A4 [cytosol] + 12-Oxo-10,11-Dihydro-20-Cooh-Ltb4 [endoplasmic reticulum] + 6-Trans-Leukotriene B4 (5S,12R-Dihydroxy-6E,8E,10E,14Z-Eicosatetraenoic Acid) [peroxisome] + 6,7-Dihydro-Leukotriene B4 [mitochondrion] + 6,7-Dihydro-Leukotriene B4 [peroxisome] + 6E-12-Epi-Leukotriene B4 (5S,12S-Dihydroxy-6E,8E,10E,14Z-Eicosatetraenoic Acid) [cytosol] + 6,7-Dihydro-12-Epi-Leukotriene B4 [cytosol] + 6,7-Dihydro-12-Epi-Leukotriene B4 [mitochondrion] + 6,7-Dihydro-12-Epi-Leukotriene B4 [peroxisome] + 18-Carboxy Dinor Leukotriene B4 [mitochondrion] + 6-Keto-Prostaglandin E1 [cytosol] + 9S,11R-Dihydroxy-15-Oxo-5Z,13E-Prostadienoic Acid [cytosol] + 11,15-Dioxo-9S-Hydroxy-5Z-Prostenoic Acid [cytosol] + 9S-Hydroxy-11-Oxo-5Z,12E,14E-Prostatrienoic Acid [cytosol] + 15-Oxo-Prostaglandin E2-Glyceryl Ester [cytosol] + 11-Oxo-5Z,9,12E,14E-Prostatetraenoic Acid [cytosol] + Prostaglandin H1 [endoplasmic reticulum] + (9Z,11E)-(13S)-13-Hydroxyoctadeca-9,11-Dienoic Acid [cytosol] + 6-Trans-Leukotriene B4 (5S,12R-Dihydroxy-6E,8E,10E,14Z-Eicosatetraenoic Acid) [mitochondrion] →

6. Steroids (from HMR), EC 2.4.1.261
   Quinoline-4,8-Diol [cytosol] + 4,6-Dihydroxyquinoline [cytosol] + W Hydroxy Testosterone [endoplasmic reticulum] + 3-Monoiodo-L-Thyronine [endoplasmic reticulum] + 2-Hydroxy-3-Methoxy-17Beta-Estradiol [cytosol] + 4-Methoxy-17Beta-Estradiol [cytosol] + 4-Methoxyestrone [cytosol] + 2-Methoxyestrone [cytosol] + 2-Methoxyestrone [endoplasmic reticulum] + 2-Hydroxy-3-Methoxyestrone [cytosol] + 2-Hydroxy-17Beta-Estradiol-4-S-Glutathione [cytosol] + 2-Hydroxy-17Beta-Estradiol-4-S-Glutathione [mitochondrion] + 2-Hydroxy-17Beta-Estradiol-4-S-Glutathione [endoplasmic reticulum] + 2-Hydroxy-17Beta-Estradiol-4-S-Glutathione [peroxisome] + 2-Hydroxyestrone-1-S-Glutathione [cytosol] + 2-Hydroxyestrone-1-S-Glutathione [mitochondrion] + 2-Hydroxyestrone-1-S-Glutathione [endoplasmic reticulum] + 2-Hydroxyestrone-1-S-Glutathione [peroxisome] + 4-Hydroxy-17Beta-Estradiol-2-S-Glutathione [cytosol] + 4-Hydroxy-17Beta-Estradiol-2-S-Glutathione [mitochondrion] + 4-Hydroxy-17Beta-Estradiol-2-S-Glutathione [endoplasmic reticulum] + 4-Hydroxy-17Beta-Estradiol-2-S-Glutathione [peroxisome] + 4-Hydroxyestrone-2-S-Glutathione [cytosol] + 4-Hydroxyestrone-2-S-Glutathione [mitochondrion] + 4-Hydroxyestrone-2-S-Glutathione [endoplasmic reticulum] + 4-Hydroxyestrone-2-S-Glutathione [peroxisome] + 3-O-Methyldopa [cytosol] + 4,6,7-Trihydroxy-1,2,3,4-Tetrahydroisoquinoline [cytosol] + 21-Hydroxyallopregnanolone [cytosol] + 27Alpha-Hydroxy-7-Dehydrocholesterol [cytosol] + 16Alpha-Hydroxyestrone [cytosol] + 16Alpha-Hydroxyestrone [endoplasmic reticulum] + 2-Hydroxy-17Beta-Estradiol-1-S-Glutathione [cytosol] + 2-Hydroxy-17Beta-Estradiol-1-S-Glutathione [mitochondrion] + 2-Hydroxy-17Beta-Estradiol-1-S-Glutathione [endoplasmic reticulum] + 2-Hydroxy-17Beta-Estradiol-1-S-Glutathione [peroxisome] + 2-Hydroxyestrone-4-S-Glutathione [cytosol] + 2-Hydroxyestrone-4-S-Glutathione [mitochondrion] + 2-Hydroxyestrone-4-S-Glutathione [endoplasmic reticulum] + 2-Hydroxyestrone-4-S-Glutathione [peroxisome] + 2-Methoxyestradiol-17Beta [cytosol] + 4-(2-Amino-3-Hydroxyphenyl)-4-Oxobutanoic Acid O-Glucoside [cytosol] + 3Alpha,7Alpha,12Alpha,25-Tetrahydroxy-5Beta-Cholestane-24-One [endoplasmic reticulum] + 2-Hydroxyestradiol [endoplasmic reticulum] + 4-Hydroxy-2-Nonenal [cytosol] + 3Alpha-Hydroxy-5Alpha-Pregnan-20-One [cytosol] + Estrone-2,3-Semiquinone [endoplasmic reticulum] + Estrone-3,4-Semiquinone [endoplasmic reticulum] + 2-Hydroxyestradiol [lysosome] + 4-(Methylnitrosamino)-1-(1-Oxido-3-Pyridinyl)-1-Butanone [cytosol] + Methaneselenol [cytosol] →

7. Others (from HMR), EC 2.4.1.117
   3,4-Dihydroxymandelate [cytosol] + 5-Methoxyindoleacetate [cytosol] + 5-Guanidino-2-Oxopentanoic Acid [peroxisome] + 5-Amino-2-Oxopentanoic Acid [peroxisome] + Imidazol-4-Ylacetate [mitochondrion] + 1D-Myo-Inositol 3,4,5,6-Tetrakisphosphate [cytosol] + 4-Acetamidobutanoate [cytosol] + Peptide Sans Lysine [endoplasmic reticulum] + 6-Pyruvoyl-5,6,7,8-Tetrahydropterin [nucleus] + Selenohomocysteine [cytosol] + Dtdp-L-Rhamnose [cytosol] + Uridine-5'-Diphosphate-Alpha-D-Xylose [Golgi apparatus] + Mito-ACP [mitochondrion] + Spermidine Dialdehyde [cytosol] + Spermidine Dialdehyde [extracellular space] + Spermidine Dialdehyde [peroxisome] + Spermine Dialdehyde [cytosol] + Spermine Dialdehyde [peroxisome] + 3,5,3,5-Tetraiodo-L-Thyronine-Beta-D-Glucuronoside [cytosol] + 3,5,3,5-Tetraiodo-L-Thyronine-Beta-D-Glucuronoside [endoplasmic reticulum] + 3,3,5-Triiodo-L-Thyronine-Beta-D-Glucuronoside [cytosol] + 3,3,5-Triiodo-L-Thyronine-Beta-D-Glucuronoside [endoplasmic reticulum] + Acetamidopropanal [cytosol] + Acetamidopropanal [peroxisome] + 7Alpha-Hydroxy-3-Oxo-4-Cholestenoic Acid Anion [mitochondrion] + Taurodeoxycholic Acid [cytosol] + Taurodeoxycholic Acid [peroxisome] + 1,2-Dehydrosalsolinol [cytosol] + 3,5-Dihydroxy-3,4-Dihydro-1,4-Benzothiazine [cytosol] + Methyl Indole-3-Acetate [cytosol] + N-Acetyl-5-Methoxykynuramine [cytosol] + Nitryl Chloride [cytosol] + 5-S-Glutathionyl-Aminochrome Reduced [cytosol] + Peroxynitrite [cytosol] + 5,6-Indolequinone-2-Carboxylate [cytosol] + N,N-Dimethylindoliumolate [cytosol] + Azelaic Acid [cytosol] + 5,9,11-Trihydroxyprosta-6E,14Z-Dien-1-Oate [cytosol] + 5,9-Cyclo-6,8,12-Trihydroxy-(10E,14Z)-Eicosadienoic Acid [cytosol] + 9,11,15-Trihydroxyprosta-5Z,13E-Dien-1-Oate [cytosol] + S-[2-Carboxy-1-(1H-Imidazol-4-Yl)Ethyl]-3-Thiolactate [cytosol] + Selenomethionine Se-Oxide [cytosol] + Imidazol-4-Ylacetate [cytosol] + Adenosine 3,5-Bismonophosphate [lysosome] + Phytosphingosine [cytosol] + Gq1C [cytosol] + 7Alpha,25-Dihydroxycholest-4-En-3-One [endoplasmic reticulum] + 3-(Methylthio)Propionic Acid [cytosol] + (S)-Ureidoglycolate [cytosol] + 2-Acyl-Sn-Glycero-3-Phosphocholine [cytosol] + 1,2-D-Glucosyl-5-D-(Galactosyloxy)-L-Lysine-Procollagen [cytosol] + Adenylated Molybdopterin [cytosol] + Farnesal [cytosol] + 1-Alkenyl-2-Acylglycerol [cytosol] + 1-Pyrroline-2-Carboxylate [cytosol] →

8. Acp Protein Assembly
   348 H2O + 9 L-Glutamate + 13 L-Aspartate + 348 ATP + 3 L-Alanine + 3 Glycine + 7 L-Lysine + L-Arginine + L-Asparagine + L-Cysteine + 3 L-Serine + 3 L-Glutamine + 8 L-Isoleucine + 10 L-Leucine + 5 L-Proline + 3 L-Phenylalanine + 4 L-Tyrosine + 6 L-Valine + L-Threonine + 5 L-Methionine + L-Histidine → 261 ADP + 261 Orthophosphate + 87 AMP + 87 Diphosphate + Mitoapo-ACP  (mitochondrion)
   Genes: NDUFAB1
   Evidence: PMID 10049700, 10574970, 11389679, 11557028, 11564694, 12824232, 12930836, 14574404, 16288981, 911815

9. Protein Degradation
   43 H2O + 43 ATP + Mitoapo-ACP → 9 L-Glutamate + 13 L-Aspartate + 43 ADP + 43 Orthophosphate + 3 L-Alanine + 3 Glycine + 7 L-Lysine + L-Arginine + L-Asparagine + L-Cysteine + 3 L-Serine + 3 L-Glutamine + 8 L-Isoleucine + 10 L-Leucine + 5 L-Proline + 3 L-Phenylalanine + 4 L-Tyrosine + 6 L-Valine + L-Threonine + 5 L-Methionine + L-Histidine  (mitochondrion)
   Evidence: PMID 17466261

Boundary reactions, mitochondrion, leaves the system: Deoxyadenosine Triphosphate; Deoxycytidine-5?-Triphosphate; Deoxyguanosine-5?-Triphosphate; Deoxythymidine-5?-Triphosphate; Trans-4-Hydroxy-L-Proline; Gd3; Thiamin.